Development C. militaris GSMM  (PanyawarinSoommat/Development-Cordyceps-militaris): Exchange reactions
Organism: an organism or community that the file does not name
140 reactions.

Boundary reactions, extracellular, closed by default: 1,3-beta-d-glucan; 4-hydroxyphenoxyacetate; acetate; adenine; 2-oxoglutarate; l-alanine; l-2-aminoadipate; anthranilate; d-arabinitol; d-arabinose; alpha-l-arabinan; l-arginine; l-asparagine; l-aspartate; beta-alanine; beta-d-glucose; decanoate; laurate; myristate; pentadecanoate; palmitate; hexadecenoate; hexadecadienoate; heptadecanoate; heptadecenoate; stearate; oleate; linoleate; linolenate; arachidate; butyrate; valerate; hexanoate; heptanoate; octanoate; nonanoate; cellobiono-1,5-lactone; cellobiose; cellulose; chitobiose; chitin; chitosan; choline; l-citrulline; cyanate; l-cysteine; cytosine; d-glucose; ethylnitronate; fmn; formate; d-fructose; fumarate; gamma-aminobutyrate; d-galactose; d-glucono-1,5-lactone; d-glucosamine; glycerol; l-glutamine; l-glutamate; glycolate; glycogen; glycine; guanine; h2s; sulfite; l-homocysteine; l-histidine; nitrite; nitrate; hypoxanthine; isocitrate; l-iditol; l-isoleucine; lactose; l-arabinitol; l-arabinose; l-leucine; (s)-lactate; l-ribulose; l-lysine; (s)-malate; d-mannose; mannans; melibiose; methanol; l-methionine; maltose; maltotriose; d-mannitol; myo-inositol; n-acetyl-d-glucosamine; nicotinamide; oxaloacetate; l-ornithine; oxalate; phenylacetate; 4-aminobenzoate; l-phenylalanine; phenoxyacetate; l-proline; propionate; pyruvate; quinolinate; raffinose; glutathione; d-ribose; l-serine; l-sorbose; starch; succinate; sucrose; sulfur; l-threonine; alpha,alpha-trehalose; l-tryptophan; l-tyrosine; uracil; urea; uridine; l-valine; xanthine; xylitol; xylans; d-xylose.

Boundary reactions, extracellular, leaves the system: biomass; co2; cordycepin; h2o; sphingosine.

Boundary reactions, extracellular, enters the system: alpha-d-glucose; nh3; o2; phosphate; pimelate; sulfate; thiamin.

Boundary reactions, cytosol, closed by default: nicotinate.

Boundary reactions, extracellular, both ways: sphinganine; phytosphingosine.